One subsystem of Escherichia coli str. K-12 substr. MG1655 (macsbio/efmviz), a genome-scale metabolic model of Escherichia coli: 14 reactions and 24 genes.

1. Alanyl aminopeptidase (cys-gly), EC 3.4.11.1, 3.4.11.2, 3.4.11.23, 3.4.13.-, 3.4.13.18
   Cys Gly => L-Cysteine + Glycine  (cytosol)
   Genes: pepB [b2523] or pepN [b0932] or pepD [b0237] or pepA [b4260]
   KEGG R00899; MetaNetX MNXR95828

2. Cysteine Desulfhydrase, EC 4.4.1.1, 4.4.1.28, 4.4.1.8
   L-Cysteine => Hydrogen sulfide + Pyruvate  (cytosol)
   Genes: metC [b3008] or tnaA [b3708]
   KEGG R00782; MetaNetX MNXR96994

3. Cysteine synthase, EC 2.5.1.47, 2.5.1.65
   O-Acetyl-L-serine + Hydrogen sulfide => Acetate + L-Cysteine  (cytosol)
   Genes: cysK [b2414] or cysM [b2421]
   KEGG R00897; MetaNetX MNXR97007

4. D-cysteine desulfhydrase, EC 4.4.1.15
   D-Cysteine => Hydrogen sulfide + Pyruvate  (cytosol)
   Genes: dcyD [b1919]
   KEGG R01874; MetaNetX MNXR96992

5. L-cysteine sulfinic acid desulfurase, EC 4.1.1.12, 4.4.1.1
   3-Sulfino-L-alanine => L-Alanine + Sulfur dioxide  (cytosol)
   Genes: csdA [b2810]
   KEGG R00863; MetaNetX MNXR97008

6. 3-mercaptopyruvate sulfurtransferase, EC 2.8.1.2
   Hydrogen cyanide + Mercaptopyruvate => Pyruvate + Thiocyanate  (cytosol)
   Genes: sseA [b2521]
   KEGG R03106; MetaNetX MNXR101422

7. Sulfate adenyltransferase, EC 2.7.7.4
   Sulfate => Adenosine 5'-phosphosulfate  (cytosol)
   Genes: cysD [b2752] and cysN [b2751]
   MetaNetX MNXR104241

8. Adenylyl-sulfate kinase, EC 2.7.1.25
   Adenosine 5'-phosphosulfate => 3'-Phosphoadenylyl sulfate  (cytosol)
   Genes: cysC [b2750]
   KEGG R00509; MetaNetX MNXR95159

9. Phosphoadenylyl-sulfate reductase (thioredoxin), EC 1.8.4.8
   3'-Phosphoadenylyl sulfate + Reduced thioredoxin => Adenosine 3',5'-bisphosphate + Sulfite + Oxidized thioredoxin  (cytosol)
   Genes: (cysH [b2762] and trxA [b3781]) or (cysH [b2762] and trxC [b2582])
   KEGG R02021; MetaNetX MNXR102376

10. Sulfite reductase (NADPH2), EC 1.8.1.2
   Sulfite => Hydrogen sulfide  (cytosol)
   Genes: cysJ [b2764] and cysI [b2763]
   KEGG R00858; MetaNetX MNXR104650

11. Phosphoadenylyl-sulfate reductase (glutaredoxin), EC 1.8.4.8
   Glutaredoxin (reduced) + 3'-Phosphoadenylyl sulfate => Glutaredoxin (oxidized) + Adenosine 3',5'-bisphosphate + Sulfite  (cytosol)
   Genes: (grxC [b3610] and cysH [b2762]) or (cysH [b2762] and grxB [b1064]) or (grxD [b1654] and cysH [b2762]) or (grxA [b0849] and cysH [b2762])
   MetaNetX MNXR102377

12. Serine O-acetyltransferase, EC 2.3.1.30
   Acetyl-CoA + L-Serine => O-Acetyl-L-serine  (cytosol)
   Genes: cysE [b3607]
   KEGG R00586; MetaNetX MNXR104275

13. Serine O-acetyltransferase, EC 2.3.1.30
   O-Acetyl-L-serine => Acetyl-CoA + L-Serine  (cytosol)
   Genes: cysE [b3607]
   KEGG R00586; MetaNetX MNXR104275

Boundary reactions, cytosol, leaves the system: Adenosine 3',5'-bisphosphate.

Subsystem: Cysteine Metabolism